Enterobacter-Hormaechei (paromita98/RECONSTRUCTION-OF-GENOME-SCALE-METABOLIC-MODEL): brassinolide biosynthesis II
Organism: Enterobacter hormaechei
4 reactions.

- NAD + Isolithocholate ⇌ H+ + NADH + 3-Oxo-5beta-cholanate in the cytosol. 3beta-hydroxycholanate 3-dehydrogenase (NAD+) forming isoLCA (EC 1.1.1.391), no gene assigned.
- NADP + Isolithocholate ⇌ H+ + NADPH + 3-Oxo-5beta-cholanate in the cytosol. 3beta-hydroxycholanate 3-dehydrogenase (NADP+) forming isoLCA (EC 1.1.1.393), no gene assigned.
- NAD + 3beta,12alpha-dihydroxy-5beta-cholan-24-oate ⇌ H+ + NADH + (5beta,12alpha)-12-hydroxy-3-oxocholan-24-oate in the cytosol. 3beta-hydroxycholanate 3-dehydrogenase (NAD+) forming isoDCA (EC 1.1.1.391), no gene assigned.
- NADP + 3beta,12alpha-dihydroxy-5beta-cholan-24-oate ⇌ H+ + NADPH + (5beta,12alpha)-12-hydroxy-3-oxocholan-24-oate in the cytosol. 3beta-hydroxycholanate 3-dehydrogenase (NADP+) forming isoDCA (EC 1.1.1.393), no gene assigned.